Miscellaneous in Homo sapiens
Subsystem of blankName (QuantitativeBiology/ai-hackathon-humangem), a genome-scale metabolic model of Homo sapiens. It holds 80 reactions and 95 genes.

reaction | equation | compartment | EC | gene rule | PMID
MAR05407: carbonate hydro-lyase (carbon-dioxide-forming) | CO2 + H2O <-> H+ + HCO3- | extracellular | 4.2.1.1 | CA12 or CA2 or CA9 or CA14 or CA6 or CA4 | 10938543, 11493685, 12713833, 12747791, 14640555, 17259996, 17504134, 17826101, 7011879, 7672338
MAR03955: carbonate hydro-lyase (carbon-dioxide-forming) | CO2 + H2O <-> H+ + HCO3- | cytosol | 4.2.1.1 | CA2 or CA1 or CA3 or CA7 or CA13 | -
MAR04201: methanol:hydrogen-peroxide oxidoreductase | H2O2 + methanol -> formaldehyde + 2 H2O | cytosol | 1.11.1.6, 1.11.1.7 | PRDX6 or EPX or CAT or PXDN or LPO | 12054464
MAR04202: methanol:NAD+ oxidoreductase | methanol + NAD+ -> formaldehyde + H+ + NADH | cytosol | 1.1.1.244 | ADHFE1 or ADH6 or PTGR3 or ADH1A or ADH7 or ADH1B or ADH5 or ADH4 or ADH1C | -
MAR05127 | NH4+ <-> H+ + NH3 | cytosol | - | - | -
MAR05128 | NH4+ <-> H+ + NH3 | extracellular | - | - | -
MAR05363: Triphosphate phosphohydrolase | H2O + triphosphate -> H+ + Pi + PPi | cytosol | 3.6.1.25 | - | 11278456
MAR07794: diphosphate phosphohydrolase | H2O + PPi -> H+ + 2 Pi | nucleus | - | LHPP or PPA2 or PRUNE1 or PPA1 | -
MAR08617: Triphosphate phosphohydrolase | H2O + triphosphate -> H+ + Pi + PPi | mitochondria | - | - | -
MAR08752 | H2O2 + methanol -> formaldehyde + 2 H2O | lysosome | 1.11.1.7, 1.11.1.8, 1.11.2.2 | MPO or TPO or PRDX6 or EPX or LPO | -
MAR07741: Ferredoxin:NADP+ oxidoreductase | H+ + NADP+ + 2 reduced ferredoxin <-> NADPH + 2 oxidized ferredoxin | mitochondria | 1.18.1.2 | FDXR | -
MAR01801: Thioredoxin (Ubiquinone 10) Reductase (NADPH) | H+ + NADPH + ubiquinone -> NADP+ + ubiquinol | cytosol | 1.8.1.9 | TXNRD1 | 12435734, 8577704, 8999974
MAR01808: Thioredoxin (Ubiquinone 10) Reductase (NADH) | H+ + NADH + ubiquinone -> NAD+ + ubiquinol | cytosol | 1.8.1.9 | TXNRD1 | 12435734, 8577704, 8999974
MAR02126: Steroyl Coenzyme A, Hydrogen-Donor:Oxygen Oxidoreductase Polyunsaturated Fatty Acid Biosynthesis | 2 ferrocytochrome B5 + 2 H+ + O2 + palmitoyl-CoA -> 2 ferricytochrome B5 + 2 H2O + palmitoleoyl-CoA | cytosol | 1.14.19.1 | SCD or SCD5 | 15907797, 17530838, 18286258
MAR02128: Steroyl Coenzyme A, Hydrogen-Donor:Oxygen Oxidoreductase Polyunsaturated Fatty Acid Biosynthesis | 2 ferrocytochrome B5 + 2 H+ + O2 + stearoyl-CoA -> 2 ferricytochrome B5 + 2 H2O + oleoyl-CoA | cytosol | 1.14.19.1 | SCD or SCD5 | 15907797, 17530838, 18286258
MAR02186: 2-Amino-4-Hydroxy-6- (Erythro-1, 2, 3-Trihydroxypropyl) Dihydropteridine Triphosphate Phosphohydrolase (Alkaline Optimum) | 3 H2O + 6-[(1S,2R)-1,2-dihydroxy-3-triphosphooxypropyl]-7,8-dihydropterin <-> dihydroneopterin + 2 H+ + 3 Pi | extracellular | 3.1.3.1 | ALPL | 1730777
MAR02188: 3, 4-Dihydroxymandelaldehyde:NAD+ Oxidoreductase Tyrosine Metabolism | H2O + NAD+ + 3,4-dihydroxymandelaldehyde <-> 2 H+ + NADH + 3,4-dihydroxymandelate | mitochondria | 1.2.1.5 | ALDH3B1 or ALDH3A1 or ALDH3B2 or ALDH1A3 | 10424772, 11958479, 3466164
MAR02189: 3, 4-Dihydroxymandelaldehyde:NADP+ Oxidoreductase Tyrosine Metabolism | H2O + NADP+ + 3,4-dihydroxymandelaldehyde -> 2 H+ + NADPH + 3,4-dihydroxymandelate | mitochondria | 1.2.1.5 | ALDH3B1 or ALDH3A1 or ALDH3B2 or ALDH1A3 | 11790142, 12604221
MAR02192: 3-Methoxy-4-Hydroxyphenylacetaldehyde:NAD+ Oxidoreductase Tyrosine Metabolism | H2O + NAD+ + 3-methoxy-4-hydroxyphenylacetaldehyde <-> 2 H+ + NADH + homovanillate | mitochondria | 1.2.1.5 | ALDH3B1 or ALDH3A1 or ALDH3B2 or ALDH1A3 | 17379813, 18621017
MAR02195: 3-Methoxy-4-Hydroxyphenylacetaldehyde:NADP+ Oxidoreductase Tyrosine Metabolism | H2O + NADP+ + 3-methoxy-4-hydroxyphenylacetaldehyde -> 2 H+ + NADPH + homovanillate | mitochondria | 1.2.1.5 | ALDH3B1 or ALDH3A1 or ALDH3B2 or ALDH1A3 | 1898068
MAR02196: 3-Methoxy-4-Hydroxyphenylglycolaldehyde:NAD+ Oxidoreductase Tyrosine Metabolism | H2O + NAD+ + 3-methoxy-4-hydroxyphenylglycolaldehyde <-> 2 H+ + NADH + vanillylmandelate | mitochondria | 1.2.1.5 | ALDH3B1 or ALDH3A1 or ALDH3B2 or ALDH1A3 | 17379813, 18621017
MAR02197: 3-Methoxy-4-Hydroxyphenylglycolaldehyde:NADP+ Oxidoreductase Tyrosine Metabolism | H2O + NADP+ + 3-methoxy-4-hydroxyphenylglycolaldehyde -> 2 H+ + NADPH + vanillylmandelate | mitochondria | 1.2.1.5 | ALDH3B1 or ALDH3A1 or ALDH3B2 or ALDH1A3 | 17379813, 18621017
MAR02198: Uroporphyrinogen I Carboxy-Lyase | 4 H+ + uroporphyrinogen I <-> 4 CO2 + coproporphyrinogen I | extracellular | 4.1.1.37 | UROD | 17360334
MAR02306: Sterol O-Acyltransferase | cholesterol + (2E)-hexadecenoyl-CoA -> cholesterol-ester-palmn + CoA | endoplasmic reticulum | 2.3.1.26 | SOAT1 or SOAT2 | 2760547, 7822296, 9242919
MAR02308: Glycerol-3-Phosphate 1-O-Acyltransferase | sn-glycerol-3-phosphate + (2E)-hexadecenoyl-CoA -> 1-acylglycerol-3P-palmn + CoA | cytosol | 2.3.1.15 | GPAT3 or GPAT4 | 12573444, 17170135, 17389595
MAR02341: D-Galactosyl-N-Acetyl-D-Galactosaminyl- (N-Acetylneuraminyl)-D- Galactosyl-D-Glucosylceramide Galactohydrolase | H2O + GM1 -> galactose + GM2 | extracellular | 3.2.1.23 | GLB1 | 12133002, 4475632, 5810070
MAR02352: 2-Deoxyuridine 5-Diphosphate:Oxidized-Thioredoxin 2-Oxidoreductase | dADP + H2O + oxidized thioredoxin -> ADP + thioredoxin | mitochondria | 1.17.4.1 | (RRM2B and TXN2 and RRM1 and RRM2) or (RRM2B and TXN and RRM1 and RRM2) | 5553404, 5671058
MAR02357: 2-Deoxyuridine 5-Diphosphate:Oxidized-Thioredoxin 2-Oxidoreductase | dGDP + H2O + oxidized thioredoxin -> GDP + thioredoxin | mitochondria | 1.17.4.1 | (RRM2B and TXN2 and RRM1 and RRM2) or (RRM2B and TXN and RRM1 and RRM2) | 5553404, 5671058
MAR02375: Long-Chain-Acyl Coenzyme A Dehydrogenase | gamma-linolenoyl-CoA + 4 H+ + 2 malonyl-CoA + 2 NADPH + 2 O2 -> 4 CO2 + 2 CoA + dihomo-gamma-linolenoyl-CoA + 2 H2O + 2 NADP+ | endoplasmic reticulum | 2.3.1.86 | - | -
MAR02529: Dihydrolipoyl Dehydrogenase | H+ + H2O2 + thiocyanate <-> H2O + hypothiocyanite | extracellular | 1.8.1.4 | LPO | 11013238, 9665099
MAR02531: Dihydrolipoyl Dehydrogenase | H+ + H2O2 + thiocyanate <-> H2O + hypothiocyanite | lysosome | 1.8.1.4 | MPO or PRDX6 | 11013238, 9665099
MAR02639 | H2O + beta-casomorphin <-> isoleucine + beta-casomorphin (1-6) | extracellular | - | ACE2 | 10969042, 11815627
MAR02641 | H2O + neocasomorphin <-> isoleucine + neocasomorphin (1-5) | extracellular | 3.1.6.2 | ACE2 | 10969042, 11815627
MAR02643 | H2O + apelin-13 <-> phenylalanine + apelin-(1-12) | extracellular | - | ACE2 | 10969042, 11384769, 11815627
MAR03042: Chymase | 2 H2O + kinetensin <-> leucine + phenylalanine + kinetensin 1-7 | extracellular | 3.4.21.39 | CMA1 | 1800960
MAR03043: Carboxypeptidase A | H2O + kinetensin <-> leucine + kinetensin 1-8 | extracellular | 3.4.17.1 | CPA1 or CPA2 or CPA5 or CPA6 | 1800960
MAR03045: Carboxypeptidase A | H2O + neuromedin N <-> leucine + neuromedin N(1-4) | extracellular | 3.4.17.1 | CPA1 or CPA2 or CPA5 or CPA6 | 1309362
MAR02645: Peroxidase | 3 H2O2 + 2 Cyanosulfurous Acid Anion -> 6 H+ + 2 H2O + 2 sulfite + 2 Cyanate | cytosol | 1.11.1.7 | TPO or PRDX6 | 11013238
MAR02647: Peroxidase | 3 H2O2 + 2 Cyanosulfurous Acid Anion -> 6 H+ + 2 H2O + 2 sulfite + 2 Cyanate | extracellular | 1.11.1.7 | LPO | 11013238
MAR02694: Peroxidase | 3 H2O2 + 2 Cyanosulfurous Acid Anion -> 6 H+ + 2 H2O + 2 sulfite + 2 Cyanate | lysosome | 1.11.1.7 | MPO or PRDX6 | 11013238
MAR02696: Peroxidase | 3 H2O2 + 2 Cyanosulfurous Acid Anion -> 6 H+ + 2 H2O + 2 sulfite + 2 Cyanate | nucleus | 1.11.1.7 | MPO | 11013238
MAR02698: Neurolysin | H2O + neurotensin <-> neurotensin 1-10 + neurotensin 11-13 | mitochondria | 3.4.24.16 | NLN | 11284698, 8869556, 9257187
MAR02721: Thimet Oligopeptidase | 2 H2O + Dynorphin B <-> dynorphin A-(1-5) + Dynorphin B (10-13) + Dynorphin B (6-9) | cytosol | 3.4.24.15 | - | 11284698, 8373360
MAR02958: 2',3'-Cyclic-Nucleotide 3'-Phosphodiesterase | H2O + 2,3-cyclic-UMP <-> H+ + 3-UMP | extracellular | 3.1.4.37 | CNP | 12225906
MAR03038: Steroid 21-Monooxygenase | H+ + NADH + O2 + allopregnanolone -> H2O + NAD+ + 21-hydroxyallopregnanolone | endoplasmic reticulum | 1.14.99.10 | CYP21A2 | 12376740
MAR03039 | H+ + NADH + O2 + 8-Dehydrocholesterol -> H2O + NAD+ + 27Alpha-Hydroxy-8-Dehydrocholesterol | cytosol | - | - | 11254748, 12581873
MAR03040 | H+ + NADH + O2 + 8-Dehydrocholesterol -> H2O + NAD+ + 27Alpha-Hydroxy-8-Dehydrocholesterol | mitochondria | - | CYP27A1 | 11254748, 12581873
MAR03044: Tripeptidyl-Peptidase I | H2O + neuromedin B <-> neuromedin B(1-3) + neuromedin B(4-10) | lysosome | 3.4.14.9 | TPP1 | 12038963
MAR03051: Glucuronosyltransferase | UDP-glucuronate + 3-carboxy-alpha-chromanol -> UDP + alpha-CEHC-glucuronide | endoplasmic reticulum | 2.4.1.17 | UGT2B10 or UGT2B28 or UGT2B4 or UGT1A6 or UGT2B7 or UGT2B15 or UGT2B17 or UGT2B11 or UGT1A5 or UGT1A9 or UGT1A1 or UGT1A10 or UGT1A3 or UGT1A7 or UGT1A4 | 10191290
MAR03052: Glucuronosyltransferase | UDP-glucuronate + gamma-carboxyethyl-hydroxychroman -> UDP + gamma-CEHC-glucuronide | endoplasmic reticulum | 2.4.1.17 | UGT2B10 or UGT2B28 or UGT2B4 or UGT1A6 or UGT2B7 or UGT2B15 or UGT2B17 or UGT2B11 or UGT1A5 or UGT1A9 or UGT1A1 or UGT1A10 or UGT1A3 or UGT1A7 or UGT1A4 | 10191290
MAR03126 | H2O + 5-Ht-Moduline <-> L-Leucyl-L-Serine + L-Alanyl-L-Leucine | cytosol | 2.5.1.18 | - | 10440096
MAR03127: Peptidyl-Dipeptidase A | H2O + N-acetyl-seryl-aspartyl-lysyl-proline <-> N-acetyl-seryl-aspartate + lysyl-proline | extracellular | 3.4.15.1 | ACE2 or ACE | 11244003
MAR03133: Quinine 3-Monooxygenase | H+ + NADPH + O2 + Diazepam -> formaldehyde + H2O + NADP+ + Nordazepam | cytosol | 1.14.13.67 | - | 9586962
MAR03134: Quinine 3-Monooxygenase | H+ + NADPH + O2 + Diazepam -> H2O + NADP+ + formaldehyde + Nordazepam | endoplasmic reticulum | 1.14.13.67 | CYP3A4 | 9586962
MAR03140: Peroxidase | chloride + H+ + H2O2 <-> H2O + hypochlorite | extracellular | 1.11.1.7 | LPO | 10753880
MAR03147: Peroxidase | H+ + nitrite + hypochlorite <-> H2O + nitryl-chloride | extracellular | 1.11.1.7 | LPO | 9450756
MAR03141: Peroxidase | H+ + H2O2 + chloride <-> H2O + hypochlorite | lysosome | 1.11.1.7 | MPO or PRDX6 | 10753880
MAR03148: Peroxidase | H+ + hypochlorite + nitrite <-> H2O + nitryl-chloride | lysosome | 1.11.1.7 | MPO or PRDX6 | 9450756
MAR03145: Peroxidase | H+ + H2O2 + chloride <-> H2O + hypochlorite | nucleus | 1.11.1.7 | MPO | 10753880
MAR03152: Peroxidase | H+ + hypochlorite + nitrite <-> H2O + nitryl-chloride | nucleus | 1.11.1.7 | MPO | 9450756
MAR03162: Beta-Glucuronidase | H2O + gamma-CEHC-glucuronide <-> H+ + glucuronate + gamma-carboxyethyl-hydroxychroman | extracellular | 3.2.1.31 | KL | 10191290
MAR03826: Beta-Glucuronidase | H2O + alpha-CEHC-glucuronide <-> H+ + glucuronate + 3-carboxy-alpha-chromanol | extracellular | 3.2.1.31 | KL | 10191290, 10690708, 11087858, 11818531
MAR03165: Beta-Glucuronidase | H2O + gamma-CEHC-glucuronide <-> glucuronate + H+ + gamma-carboxyethyl-hydroxychroman | lysosome | 3.2.1.31 | GUSB | 10191290
MAR03828: Beta-Glucuronidase | H2O + alpha-CEHC-glucuronide <-> glucuronate + H+ + 3-carboxy-alpha-chromanol | lysosome | 3.2.1.31 | GUSB | 10191290, 10690708, 11087858, 11818531
MAR03169: Glucuronosyltransferase | UDP-glucuronate + 2-Hydroxyamino-3,8-Dimethylimidazo[4,5-F]Quinoxaline -> H+ + UDP + 2-Hydroxyamino-Meiqx-N2-(Beta-1-Glucosiduronyl)-2-Hydroxyamino-3,8-Dimethylimidazo[4,5-F]Quinoxaline | cytosol | 2.4.1.17 | UGT1A1 | 10537291
MAR03207: Glucuronosyltransferase | UDP-glucuronate + 2-Hydroxyamino-3,8-Dimethylimidazo[4,5-F]Quinoxaline -> H+ + UDP + 2-Hydroxyamino-Meiqx-N2-(Beta-1-Glucosiduronyl)-2-Hydroxyamino-3,8-Dimethylimidazo[4,5-F]Quinoxaline | endoplasmic reticulum | 2.4.1.17 | UGT2B10 or UGT2B28 or UGT2B4 or UGT1A6 or UGT2B7 or UGT2B15 or UGT2B17 or UGT2B11 or UGT1A5 or UGT1A9 or UGT1A1 or UGT1A10 or UGT1A3 or UGT1A7 or UGT1A4 | 10537291
MAR03261 | 3 DHA + 5 H+ + 5 O2- -> 3 10-peroxy-docosahexaenoate + 4 H2O | cytosol | - | - | 10694406
MAR03914 | 3-(methylthio)propionic acid <-> Methanethiol + Acrylate | cytosol | 1.14.13.30 | - | 479166
MAR10460: P-Cresol Sulfate Formation from P-Cresol | PAPS + P-Cresol -> PAP + P-Cresol Sulfate | cytosol | - | SULT1A1 | 19667173, 22306194
MAR10461: Indoxyl Formation from Indole | H2O + NADP+ + Indole -> 2 H+ + NADPH + Indoxyl | cytosol | - | CYP2E1 | 11808865, 12064372, 21343587
MAR10462: Indoxyl Sulfate Formation from Indoxyl | PAPS + Indoxyl -> PAP + Indoxyl Sulfate | cytosol | - | SULT1A1 | 11808865, 12064372, 21343587
MAR11309: Band Membrane Protein-Methyltransferase | SAM + Band Membrane Protein (Universal, Erythrocyte --> 2.1,3,4.1) <-> H+ + SAH + Band Membrane Protein (Methylated, Universal, Erythrocyte -> 2.1,3,4.1) | cytosol | - | - | 21749716
MAR11430: Oxaloacetate Decarboxylase | H+ + OAA -> CO2 + pyruvate | cytosol | - | FAHD1 | 25575590
MAR12126: Transport of De-Fuc Form of Pa6, Lysosomal | de-Fuc form of PA6 (wo peptide linkage) [cytosol] <-> de-Fuc form of PA6 (wo peptide linkage) [lysosome] | several | - | - | -
MAR10070 | oxidized dithiothreitol + 3-hydroxy-2-methyl-3-phytyl-2,3-dihydronaphthoquinone -> dithiothreitol + 2,3-epoxy-2,3-dihydro-2-methyl-3-phytyl-1,4-naphthoquinone | cytosol | - | - | -
MAR20110 | H+ + OAA -> CO2 + pyruvate | mitochondria | - | FAHD1 | 25575590
MAR20111 | acetyl-CoA + glyoxalate + H2O -> CoA + H+ + malate | mitochondria | 2.3.3.9 | CLYBL | 24334609
MAR20114: MAR20014 | FADH2 + O2 -> FAD + H2O2 | peroxisome | - | ACOX1 or ACOX2 or ACOX3 or DAO or DDO or NOS2 or PAOX or PIPOX or XDH | 30378035
MAR20167 | ubiquinone [mitochondria] + FMNH2 [cytosol] <-> FMN [cytosol] + ubiquinol [mitochondria] | several | - | DHODH | 34428349
MAR20168 | [protein]-N6-(lipoyl)lysine [cytosol] -> lipoamide [mitochondria] | several | - | LIPT1 | 29987032

Genes: CA12, CA2, CA9, CA14, CA6, CA4, CA1, CA3, CA7, CA13, PRDX6, EPX, CAT, PXDN, LPO, ADHFE1, ADH6, PTGR3, ADH1A, ADH7, ADH1B, ADH5, ADH4, ADH1C, LHPP, PPA2, PRUNE1, PPA1, MPO, TPO, FDXR, TXNRD1, SCD, SCD5, ALPL, ALDH3B1, ALDH3A1, ALDH3B2, ALDH1A3, UROD, SOAT1, SOAT2, GPAT3, GPAT4, GLB1, RRM2B, TXN2, RRM1, RRM2, TXN, ACE2, NLN, CNP, CYP21A2, CYP27A1, CMA1, CPA1, CPA2, CPA5, CPA6, TPP1, UGT2B10, UGT2B28, UGT2B4, UGT1A6, UGT2B7, UGT2B15, UGT2B17, UGT2B11, UGT1A5, UGT1A9, UGT1A1, UGT1A10, UGT1A3, UGT1A7, UGT1A4, ACE, CYP3A4, KL, GUSB, SULT1A1, CYP2E1, FAHD1, CLYBL, ACOX1, ACOX2, ACOX3, DAO, DDO, NOS2, PAOX, PIPOX, XDH, DHODH, LIPT1